# Biosynthesis of secondary metabolites - Camelus dromedarius (Arabian camel) (part 1 of 3)
KEGG pathway cdk01110
Organism: Camelus dromedarius (Arabian camel) (Eukaryotes > Animals > Mammals > Artiodactyla)
Genes are placed on KEGG's reference pathway by orthology. The organism may not use every step.
Class: Pathway map

## Heme biosynthesis, animals and fungi, glycine => heme (module M00868, complete in this genome)
(1) Glycine <=> 5-Aminolevulinate. Succinyl-CoA + Glycine <=> 5-Aminolevulinate + CoA + CO2 (R00830, EC 2.3.1.37). Catalysed by 5-aminolevulinate synthase: ALAS1 (105093500), ALAS2 (105103536).
(2) 5-Aminolevulinate <=> Porphobilinogen. 2 5-Aminolevulinate <=> Porphobilinogen + 2 H2O (R00036, EC 4.2.1.24). Catalysed by porphobilinogen synthase: ALAD (105103759).
(3) Porphobilinogen <=> Hydroxymethylbilane. 4 Porphobilinogen + H2O <=> Hydroxymethylbilane + 4 Ammonia (R00084, EC 2.5.1.61). Catalysed by hydroxymethylbilane synthase: HMBS (105090150).
(4) Hydroxymethylbilane <=> Uroporphyrinogen III. Hydroxymethylbilane <=> Uroporphyrinogen III + H2O (R03165, EC 4.2.1.75). Catalysed by uroporphyrinogen-III synthase: UROS (105100299).
(5) Uroporphyrinogen III <=> Coproporphyrinogen III. Uroporphyrinogen III <=> Coproporphyrinogen III + 4 CO2 (R03197, EC 4.1.1.37). Catalysed by uroporphyrinogen decarboxylase: UROD (105090878).
(6) Coproporphyrinogen III <=> Protoporphyrinogen IX. Coproporphyrinogen III + Oxygen <=> Protoporphyrinogen IX + 2 CO2 + 2 H2O (R03220, EC 1.3.3.3). Catalysed by coproporphyrinogen III oxidase: CPOX (105087742).
(7) Protoporphyrinogen IX <=> Protoporphyrin. Protoporphyrinogen IX + 3 Oxygen <=> Protoporphyrin + 3 Hydrogen peroxide (R03222, EC 1.3.3.4). Catalysed by protoporphyrinogen/coproporphyrinogen III oxidase: PPOX (105100110).
(8) Protoporphyrin <=> Heme. Protoporphyrin + Fe2+ <=> Heme + 2 H+ (R00310, EC 4.98.1.1). Catalysed by protoporphyrin/coproporphyrin ferrochelatase: FECH (105103599).

## C5 isoprenoid biosynthesis, mevalonate pathway (module M00095, complete in this genome)
(1) Acetyl-CoA <=> Acetoacetyl-CoA. 2 Acetyl-CoA <=> CoA + Acetoacetyl-CoA (R00238, EC 2.3.1.16, 2.3.1.9). Catalysed by acetyl-CoA C-acetyltransferase: ACAT1 (105096605), ACAT2 (105101767); acetyl-CoA acyltransferase 2: ACAA2 (105103279); acetyl-CoA acyltransferase: HADHB (105098512); acetyl-CoA acyltransferase 1: ACAA1 (105090693).
(2) Acetoacetyl-CoA + Acetyl-CoA <=> (S)-3-Hydroxy-3-methylglutaryl-CoA. (S)-3-Hydroxy-3-methylglutaryl-CoA + CoA <=> Acetyl-CoA + H2O + Acetoacetyl-CoA (R01978, EC 2.3.3.10). Catalysed by hydroxymethylglutaryl-CoA synthase: HMGCS2 (105089471), HMGCS1 (105107063).
(3) (S)-3-Hydroxy-3-methylglutaryl-CoA <=> (R)-Mevalonate. (R)-Mevalonate + CoA + 2 NADP+ <=> (S)-3-Hydroxy-3-methylglutaryl-CoA + 2 NADPH + 2 H+ (R02082, EC 1.1.1.34). Catalysed by hydroxymethylglutaryl-CoA reductase (NADPH): HMGCR (105084800).
(4) (R)-Mevalonate <=> (R)-5-Phosphomevalonate. ATP + (R)-Mevalonate <=> ADP + (R)-5-Phosphomevalonate (R02245, EC 2.7.1.36). Catalysed by mevalonate kinase: MVK (105105364).
(5) (R)-5-Phosphomevalonate <=> (R)-5-Diphosphomevalonate. ATP + (R)-5-Phosphomevalonate <=> ADP + (R)-5-Diphosphomevalonate (R03245, EC 2.7.4.2). Catalysed by phosphomevalonate kinase: PMVK (105089049).
(6) (R)-5-Diphosphomevalonate <=> Isopentenyl diphosphate. ATP + (R)-5-Diphosphomevalonate <=> ADP + Orthophosphate + Isopentenyl diphosphate + CO2 (R01121, EC 4.1.1.33). Catalysed by diphosphomevalonate decarboxylase: MVD (105104697).
(7) Isopentenyl diphosphate <=> Dimethylallyl diphosphate (R01123, EC 5.3.3.2). Catalysed by isopentenyl-diphosphate Delta-isomerase: IDI1 (105100506).

## C10-C20 isoprenoid biosynthesis, non-plant eukaryotes (module M00367, complete in this genome)
(1) Dimethylallyl diphosphate + Isopentenyl diphosphate <=> Geranyl diphosphate. Dimethylallyl diphosphate + Isopentenyl diphosphate <=> Diphosphate + Geranyl diphosphate (R01658, EC 2.5.1.1). Catalysed by farnesyl diphosphate synthase: FDPS (105088801); geranylgeranyl diphosphate synthase, type III: GGPS1 (105088831), 116149599.
(2) Geranyl diphosphate + Isopentenyl diphosphate <=> trans,trans-Farnesyl diphosphate. Geranyl diphosphate + Isopentenyl diphosphate <=> Diphosphate + trans,trans-Farnesyl diphosphate (R02003, EC 2.5.1.10). Catalysed by farnesyl diphosphate synthase: FDPS; geranylgeranyl diphosphate synthase, type III: GGPS1, 116149599.
(3) trans,trans-Farnesyl diphosphate + Isopentenyl diphosphate <=> Geranylgeranyl diphosphate. trans,trans-Farnesyl diphosphate + Isopentenyl diphosphate <=> Diphosphate + Geranylgeranyl diphosphate (R02061, EC 2.5.1.29). Catalysed by geranylgeranyl diphosphate synthase, type III: GGPS1, 116149599.

## Ergocalciferol biosynthesis, FPP => ergosterol/ergocalciferol (module M00102, partly present)
(1) trans,trans-Farnesyl diphosphate <=> Presqualene diphosphate. 2 trans,trans-Farnesyl diphosphate <=> Diphosphate + Presqualene diphosphate (R00702, EC 2.5.1.21). Catalysed by farnesyl-diphosphate farnesyltransferase: FDFT1 (105101899).
(2) Presqualene diphosphate <=> Squalene. Presqualene diphosphate + NADPH + H+ <=> Diphosphate + Squalene + NADP+ (R02872, EC 2.5.1.21). Catalysed by farnesyl-diphosphate farnesyltransferase: FDFT1.
(3) Squalene <=> (S)-2,3-Epoxysqualene. Squalene + Oxygen + [Reduced NADPH---hemoprotein reductase] <=> (S)-2,3-Epoxysqualene + [Oxidized NADPH---hemoprotein reductase] + H2O (R02874, EC 1.14.14.17). Catalysed by squalene monooxygenase: SQLE (105096439).
(4) (S)-2,3-Epoxysqualene <=> Lanosterol (R03199, EC 5.4.99.7). Catalysed by lanosterol synthase: LSS (105090588).
(5) Lanosterol <=> 4,4-Dimethyl-5alpha-cholesta-8,14,24-trien-3beta-ol. Lanosterol + 3 [Reduced NADPH---hemoprotein reductase] + 3 Oxygen <=> 4,4-Dimethyl-5alpha-cholesta-8,14,24-trien-3beta-ol + Formate + 3 [Oxidized NADPH---hemoprotein reductase] + 4 H2O (R05640, EC 1.14.14.154). Catalysed by sterol 14alpha-demethylase: 105087385.
(6) 4,4-Dimethyl-5alpha-cholesta-8,14,24-trien-3beta-ol <=> 14-Demethyllanosterol. 14-Demethyllanosterol + NADP+ <=> 4,4-Dimethyl-5alpha-cholesta-8,14,24-trien-3beta-ol + NADPH + H+ (R05639, EC 1.3.1.70). Catalysed by Delta14-sterol reductase: TM7SF2 (105102615); Delta14-sterol reductase (lamin-B receptor): LBR (105099770).
(7) 14-Demethyllanosterol <=> 4alpha-Methylzymosterol-4-carboxylate. 14-Demethyllanosterol + 6 Ferrocytochrome b5 + 3 Oxygen + 6 H+ <=> 4alpha-Methylzymosterol-4-carboxylate + 6 Ferricytochrome b5 + 4 H2O (R07509, EC 1.14.18.9). Catalysed by methylsterol monooxygenase: MSMO1 (105087398).
(8) 4alpha-Methylzymosterol-4-carboxylate <=> 3-Keto-4-methylzymosterol. 4alpha-Methylzymosterol-4-carboxylate + NADP+ <=> 3-Keto-4-methylzymosterol + NADPH + H+ + CO2 (R07494, EC 1.1.1.170). Catalysed by sterol-4alpha-carboxylate 3-dehydrogenase (decarboxylating): NSDHL (105104051).
(9) 3-Keto-4-methylzymosterol <=> 4alpha-Methylzymosterol. 3-Keto-4-methylzymosterol + NADPH + H+ <=> 4alpha-Methylzymosterol + NADP+ (R07495, EC 1.1.1.270). Catalysed by 17beta-estradiol 17-dehydrogenase / 3beta-hydroxysteroid 3-dehydrogenase: HSD17B7 (105092702).
(10) 4alpha-Methylzymosterol <=> 4alpha-Carboxy-5alpha-cholesta-8,24-dien-3beta-ol. 4alpha-Methylzymosterol + 6 Ferrocytochrome b5 + 3 Oxygen + 6 H+ <=> 4alpha-Carboxy-5alpha-cholesta-8,24-dien-3beta-ol + 6 Ferricytochrome b5 + 4 H2O (R12403, EC 1.14.18.9). Catalysed by methylsterol monooxygenase: MSMO1.
(11) 4alpha-Carboxy-5alpha-cholesta-8,24-dien-3beta-ol <=> Zymosterone. 4alpha-Carboxy-5alpha-cholesta-8,24-dien-3beta-ol + NADP+ <=> Zymosterone + NADPH + H+ + CO2 (R12404, EC 1.1.1.170). Catalysed by sterol-4alpha-carboxylate 3-dehydrogenase (decarboxylating): NSDHL.
(12) Zymosterone <=> Zymosterol. Zymosterone + NADPH + H+ <=> Zymosterol + NADP+ (R12405, EC 1.1.1.270). Catalysed by 17beta-estradiol 17-dehydrogenase / 3beta-hydroxysteroid 3-dehydrogenase: HSD17B7.
(13) Zymosterol <=> Fecosterol. Reaction R04427. No gene is listed for this step.
(14) Fecosterol => Episterol. Reaction R07497. No gene is listed for this step.
(15) Episterol <=> 5-Dehydroepisterol. Episterol + 2 Ferrocytochrome b5 + Oxygen + 2 H+ <=> 5-Dehydroepisterol + 2 Ferricytochrome b5 + 2 H2O (R07491, EC 1.14.19.20). Catalysed by Delta7-sterol 5-desaturase: SC5D (105097554).
(16) 5-Dehydroepisterol <=> Ergosta-5,7,22,24(28)-tetraen-3beta-ol. Reaction R07506. No gene is listed for this step.
(17) Ergosta-5,7,22,24(28)-tetraen-3beta-ol <=> Ergosterol. Reaction R05641. No gene is listed for this step.
(18) Ergosterol => Vitamin D2. Ergosterol + hn <=> Vitamin D2 (R03677). Non-enzymatic.

## Photorespiration (module M00532, partly present)
(1) D-Ribulose 1,5-bisphosphate <=> 2-Phosphoglycolate + 3-Phospho-D-glycerate. Reaction R03140. No gene is listed for this step.
(2) 2-Phosphoglycolate <=> Glycolate. 2-Phosphoglycolate + H2O <=> Glycolate + Orthophosphate (R01334, EC 3.1.3.18). Catalysed by phosphoglycolate phosphatase: PGP (105099709).
(3) Glycolate + Oxygen <=> Glyoxylate + Hydrogen peroxide (R00475, EC 1.1.3.15). Catalysed by (S)-2-hydroxy-acid oxidase: HAO2 (105089476), HAO1 (105101308).
(4) Hydrogen peroxide <=> Oxygen. 2 Hydrogen peroxide <=> Oxygen + 2 H2O (R00009, EC 1.11.1.6). Catalysed by catalase: CAT (105106806).
(5) From the product of step 3: Glyoxylate + L-Glutamate <=> 2-Oxoglutarate + Glycine. Glycine + 2-Oxoglutarate <=> Glyoxylate + L-Glutamate (R00372, EC 2.6.1.44). Catalysed by alanine-glyoxylate transaminase / (R)-3-amino-2-methylpropionate-pyruvate transaminase: AGXT2 (105087007); alanine-glyoxylate transaminase / serine-glyoxylate transaminase / serine-pyruvate transaminase: AGXT (105096182).
* Alternative to step 5: Glyoxylate => Glycine. L-Alanine + Glyoxylate <=> Pyruvate + Glycine (R00369, EC 2.6.1.44). Catalysed by alanine-glyoxylate transaminase / (R)-3-amino-2-methylpropionate-pyruvate transaminase: AGXT2; alanine-glyoxylate transaminase / serine-glyoxylate transaminase / serine-pyruvate transaminase: AGXT.
(6) Glycine <=> L-Serine. 5,10-Methylenetetrahydrofolate + Glycine + H2O <=> Tetrahydrofolate + L-Serine (R00945, EC 2.1.2.1). Catalysed by glycine hydroxymethyltransferase: SHMT2 (105098309), SHMT1 (105100567).
(7) L-Serine + Glyoxylate <=> Hydroxypyruvate + Glycine (R00588, EC 2.6.1.45). Catalysed by alanine-glyoxylate transaminase / serine-glyoxylate transaminase / serine-pyruvate transaminase: AGXT.
(8) Hydroxypyruvate <=> D-Glycerate. D-Glycerate + NAD+ <=> Hydroxypyruvate + NADH + H+ (R01388, EC 1.1.1.81). Catalysed by glyoxylate/hydroxypyruvate reductase: GRHPR (105102265). Alternatively: D-Glycerate + NADP+ <=> Hydroxypyruvate + NADPH + H+ (R01392, EC 1.1.1.79, 1.1.1.81). Catalysed by glyoxylate/hydroxypyruvate reductase: GRHPR.
(9) D-Glycerate <=> 3-Phospho-D-glycerate. Reaction R01514. No gene is listed for this step.
(10) From the product of step 7: Glycine <=> Ammonia. Glycine + Tetrahydrofolate + NAD+ <=> 5,10-Methylenetetrahydrofolate + Ammonia + CO2 + NADH + H+ (R01221, EC 1.4.1.27). Catalysed by glycine cleavage system P protein (glycine dehydrogenase): GLDC (105105463); dihydrolipoyl dehydrogenase: DLD (105093042); glycine cleavage system T protein (aminomethyltransferase): AMT (105087705); glycine cleavage system H protein: GCSH (105089435), 105098417, 116150789, 116152133.

## Ornithine-ammonia cycle (module M00978, partly present)
(1) Ammonia <=> L-Glutamine. ATP + L-Glutamate + Ammonia <=> ADP + Orthophosphate + L-Glutamine (R00253, EC 6.3.1.2). Catalysed by glutamine synthetase: GLUL (105096240).
(2) L-Glutamine <=> Carbamoyl phosphate. 2 ATP + L-Glutamine + HCO3- + H2O <=> 2 ADP + Orthophosphate + L-Glutamate + Carbamoyl phosphate (R00575, EC 6.3.5.5). Catalysed by carbamoyl-phosphate synthase / aspartate carbamoyltransferase / dihydroorotase: CAD (105098535).
(3) Carbamoyl phosphate <=> L-Citrulline. Carbamoyl phosphate + L-Ornithine <=> Orthophosphate + L-Citrulline (R01398, EC 2.1.3.3). Catalysed by ornithine carbamoyltransferase: OTC (105099919).
(4) L-Citrulline <=> N-(L-Arginino)succinate. ATP + L-Citrulline + L-Aspartate <=> AMP + Diphosphate + N-(L-Arginino)succinate (R01954, EC 6.3.4.5). Catalysed by argininosuccinate synthase: ASS1 (105092532).
(5) N-(L-Arginino)succinate <=> L-Arginine. N-(L-Arginino)succinate <=> Fumarate + L-Arginine (R01086, EC 4.3.2.1). Catalysed by argininosuccinate lyase: ASL (105089700).
(6) L-Arginine <=> CO2 + Ammonia. Reaction R13308. No gene is listed for this step.

## Glyoxylate cycle (module M00012, partly present)
(1) Acetyl-CoA + Oxaloacetate <=> Citrate. Citrate + CoA <=> Acetyl-CoA + H2O + Oxaloacetate (R00351, EC 2.3.3.1). Catalysed by citrate synthase: CS (105086365).
(2) Citrate <=> cis-Aconitate. Citrate <=> cis-Aconitate + H2O (R01325, EC 4.2.1.3). Catalysed by aconitate hydratase: ACO1 (105085561), ACO2 (105091900).
(3) cis-Aconitate <=> Isocitrate. Isocitrate <=> cis-Aconitate + H2O (R01900, EC 4.2.1.3). Catalysed by aconitate hydratase: ACO1, ACO2.
(4) Isocitrate <=> Glyoxylate. Reaction R00479. No gene is listed for this step.
(5) Acetyl-CoA + Glyoxylate => (S)-Malate. Reaction R00472 or R00473 then R10612. No gene is listed for this step.
(6) (S)-Malate <=> Oxaloacetate. (S)-Malate + NAD+ <=> Oxaloacetate + NADH + H+ (R00342, EC 1.1.1.37). Catalysed by malate dehydrogenase: MDH1 (105101816); malate dehydrogenase: MDH2 (105089651).

## Further reactions
* Obtusifoliol <=> 4alpha-Methyl-5alpha-ergosta-8,14,24(28)-trien-3beta-ol. Obtusifoliol + 3 [Reduced NADPH---hemoprotein reductase] + 3 Oxygen <=> 4alpha-Methyl-5alpha-ergosta-8,14,24(28)-trien-3beta-ol + Formate + 3 [Oxidized NADPH---hemoprotein reductase] + 4 H2O (R05731, EC 1.14.14.154). Catalysed by sterol 14alpha-demethylase: 105087385.
* 4alpha-Methyl-5alpha-ergosta-8,14,24(28)-trien-3beta-ol <=> 4alpha-Methylfecosterol. 4alpha-Methyl-5alpha-ergosta-8,14,24(28)-trien-3beta-ol + NADPH + H+ <=> 4alpha-Methylfecosterol + NADP+ (R07483, EC 1.3.1.70). Catalysed by Delta14-sterol reductase: TM7SF2.
* 4alpha-Methylfecosterol <=> 24-Methylenelophenol (R07484, EC 5.3.3.5). Catalysed by cholestenol Delta-isomerase: EBP (105103312).
* Delta7-Avenasterol <=> 5-Dehydroavenasterol. Delta7-Avenasterol + 2 Ferrocytochrome b5 + Oxygen + 2 H+ <=> 5-Dehydroavenasterol + 2 Ferricytochrome b5 + 2 H2O (R07486, EC 1.14.19.20). Catalysed by Delta7-sterol 5-desaturase: SC5D.
* 5-Dehydroavenasterol <=> Isofucosterol (R07487, EC 1.3.1.21). Catalysed by 7-dehydrocholesterol reductase: DHCR7 (105104565).
* Isofucosterol <=> beta-Sitosterol. Isofucosterol + NADPH + H+ <=> beta-Sitosterol + NADP+ (R07488, EC 1.3.1.-). Catalysed by Delta24-sterol reductase: DHCR24 (105092825).
* 5-Dehydroepisterol <=> 24-Methylenecholesterol (R07492, EC 1.3.1.21). Catalysed by 7-dehydrocholesterol reductase: DHCR7.
* 24-Methylenecholesterol <=> Campesterol. 24-Methylenecholesterol + NADPH + H+ <=> Campesterol + NADP+ (R07493, EC 1.3.1.-). Catalysed by Delta24-sterol reductase: DHCR24.
* OPC8-CoA <=> trans-2-Enoyl-OPC8-CoA. OPC8-CoA + FAD <=> trans-2-Enoyl-OPC8-CoA + FADH2 (R07888, EC 1.3.3.6). Catalysed by acyl-CoA oxidase: ACOX3 (105103342), ACOX1 (105105527).
* 3-Oxo-OPC8-CoA <=> OPC6-CoA. OPC6-CoA + Acetyl-CoA <=> CoA + 3-Oxo-OPC8-CoA (R07891, EC 2.3.1.16). Catalysed by acetyl-CoA acyltransferase 1: ACAA1.
* OPC6-CoA <=> trans-2-Enoyl-OPC6-CoA. OPC6-CoA + FAD <=> trans-2-Enoyl-OPC6-CoA + FADH2 (R07892, EC 1.3.3.6). Catalysed by acyl-CoA oxidase: ACOX3, ACOX1.
* 3-Oxo-OPC6-CoA <=> OPC4-CoA. OPC4-CoA + Acetyl-CoA <=> CoA + 3-Oxo-OPC6-CoA (R07895, EC 2.3.1.16). Catalysed by acetyl-CoA acyltransferase 1: ACAA1.
* OPC4-CoA <=> trans-2-Enoyl-OPC4-CoA. OPC4-CoA + FAD <=> trans-2-Enoyl-OPC4-CoA + FADH2 (R07896, EC 1.3.3.6). Catalysed by acyl-CoA oxidase: ACOX3, ACOX1.
* 3-Oxo-OPC4-CoA <=> (+)-7-Isojasmonic acid CoA. (+)-7-Isojasmonic acid CoA + Acetyl-CoA <=> CoA + 3-Oxo-OPC4-CoA (R07899, EC 2.3.1.16). Catalysed by acetyl-CoA acyltransferase 1: ACAA1.
* 3-Methyl-2-oxobutanoic acid <=> L-Valine. L-Valine + 2-Oxoglutarate <=> 3-Methyl-2-oxobutanoic acid + L-Glutamate (R01214, EC 2.6.1.42). Catalysed by branched-chain amino acid aminotransferase: BCAT1 (105100061), BCAT2 (105102896).
* (S)-3-Methyl-2-oxopentanoic acid <=> L-Isoleucine. L-Isoleucine + 2-Oxoglutarate <=> (S)-3-Methyl-2-oxopentanoic acid + L-Glutamate (R02199, EC 2.6.1.42). Catalysed by branched-chain amino acid aminotransferase: BCAT1, BCAT2.
* L-Glutamate <=> L-Glutamyl-tRNA(Glu). tRNA(Glu) + L-Glutamate + ATP <=> L-Glutamyl-tRNA(Glu) + Diphosphate + AMP (R05578, EC 6.1.1.17). Catalysed by glutamyl-tRNA synthetase: EARS2 (105094825); bifunctional glutamyl/prolyl-tRNA synthetase: EPRS1 (105100321).
* Riboflavin <=> FMN. ATP + Riboflavin <=> ADP + FMN (R00549, EC 2.7.1.26). Catalysed by riboflavin kinase: RFK (105087405).
* FMN <=> FAD. ATP + FMN <=> Diphosphate + FAD (R00161, EC 2.7.7.2). Catalysed by FAD synthetase: FLAD1 (105088972).
* 4-Hydroxybenzoate + all-trans-Polyprenyl diphosphate <=> 4-Hydroxy-3-polyprenylbenzoate. all-trans-Polyprenyl diphosphate + 4-Hydroxybenzoate <=> 4-Hydroxy-3-polyprenylbenzoate + Diphosphate (R05000, EC 2.5.1.39). Catalysed by 4-hydroxybenzoate polyprenyltransferase: COQ2 (105092009).
* 2-Methoxy-6-all-trans-polyprenyl-1,4-benzoquinol <=> 5-Methoxy-2-methyl-3-(all-trans-polyprenyl)benzene-1,4-diol. S-Adenosyl-L-methionine + 2-Methoxy-6-all-trans-polyprenyl-1,4-benzoquinol <=> S-Adenosyl-L-homocysteine + 5-Methoxy-2-methyl-3-(all-trans-polyprenyl)benzene-1,4-diol (R09737, EC 2.1.1.201). Catalysed by 2-methoxy-6-polyprenyl-1,4-benzoquinol methylase: COQ5 (105101991).
* 5-Methoxy-2-methyl-3-(all-trans-polyprenyl)benzene-1,4-diol <=> 3-Demethylubiquinol. 5-Methoxy-2-methyl-3-(all-trans-polyprenyl)benzene-1,4-diol + Reduced acceptor + Oxygen <=> 3-Demethylubiquinol + Acceptor + H2O (R12067, EC 1.14.99.60). Catalysed by 3-demethoxyubiquinol 3-hydroxylase: COQ7 (105091144).
* D-Fructose 6-phosphate <=> D-Mannose 6-phosphate. D-Mannose 6-phosphate <=> D-Fructose 6-phosphate (R00772, EC 5.3.1.8). Catalysed by mannose-6-phosphate isomerase: MPI (105087253).
* D-Mannose 6-phosphate <=> D-Mannose 1-phosphate (R01818, EC 5.4.2.8). Catalysed by phosphomannomutase: 105086014, PMM1 (105091897), PMM2 (105098594).
* D-Mannose 1-phosphate <=> GDP-mannose. GTP + D-Mannose 1-phosphate <=> Diphosphate + GDP-mannose (R00885, EC 2.7.7.13). Catalysed by mannose-1-phosphate guanylyltransferase: GMPPB (105087681), GMPPA (105096117).
* L-Galactose <=> L-Galactono-1,4-lactone. L-Galactose + NAD+ <=> L-Galactono-1,4-lactone + NADH + H+ (R07675, EC 1.1.1.122). Catalysed by D-threo-aldose 1-dehydrogenase: HSD17B14 (105102897).
* L-Methionine <=> S-Adenosyl-L-methionine. Orthophosphate + Diphosphate + S-Adenosyl-L-methionine <=> ATP + L-Methionine + H2O (R00177, EC 2.5.1.6). Catalysed by S-adenosylmethionine synthetase: MAT1A (105092417), MAT2B (105097688), MAT2A (105104152).
* L-Tryptophan <=> Tryptamine. L-Tryptophan <=> Tryptamine + CO2 (R00685, EC 4.1.1.105, 4.1.1.28). Catalysed by aromatic-L-amino-acid/L-tryptophan decarboxylase: DDC (105105292).
* Amylose <=> Starch (R02110, EC 2.4.1.18). Catalysed by 1,4-alpha-glucan branching enzyme: GBE1 (105087811).
* L-Aspartate <=> beta-Alanine. L-Aspartate <=> beta-Alanine + CO2 (R00489, EC 4.1.1.11, 4.1.1.15). Catalysed by glutamate decarboxylase: 105089013, GAD1 (105091082), GAD2 (105102071); sulfinoalanine decarboxylase / aspartate 1-decarboxylase: GADL1 (105087211), CSAD (105094575).
* dTDP-glucose <=> dTDP-4-oxo-6-deoxy-D-glucose. dTDP-glucose <=> dTDP-4-oxo-6-deoxy-D-glucose + H2O (R06513, EC 4.2.1.46). Catalysed by dTDP-glucose 4,6-dehydratase: 105089211.
* Phenylpyruvate <=> L-Phenylalanine. L-Phenylalanine + 2-Oxoglutarate <=> Phenylpyruvate + L-Glutamate (R00694, EC 2.6.1.1, 2.6.1.5). Catalysed by tyrosine aminotransferase: TAT (105088375); aspartate aminotransferase, cytoplasmic: GOT1 (105084303), GOT1L1 (105089941); aspartate aminotransferase, mitochondrial: GOT2 (105093792).
* 24-Methylenecholesterol <=> 24-epi-Campesterol. 24-Methylenecholesterol + NADPH + H+ <=> 24-epi-Campesterol + NADP+ (R11096, EC 1.3.1.-). Catalysed by Delta24-sterol reductase: DHCR24.
* trans,trans-Farnesyl diphosphate <=> ditrans,polycis-Polyprenyl diphosphate. trans,trans-Farnesyl diphosphate + n Isopentenyl diphosphate <=> ditrans,polycis-Polyprenyl diphosphate + n Diphosphate (R05556, EC 2.5.1.87). Catalysed by ditrans,polycis-polyprenyl diphosphate synthase: DHDDS (105100689); dehydrodolichyl diphosphate syntase complex subunit NUS1: NUS1 (105088343).
* trans,trans-Farnesyl diphosphate <=> all-trans-Decaprenyl diphosphate. trans,trans-Farnesyl diphosphate + 7 Isopentenyl diphosphate <=> all-trans-Decaprenyl diphosphate + 7 Diphosphate (R09249, EC 2.5.1.91). Catalysed by decaprenyl-diphosphate synthase subunit 1: PDSS1 (105102340); decaprenyl-diphosphate synthase subunit 2: PDSS2 (105097127).
* trans,trans-Farnesyl diphosphate <=> S-Farnesyl protein. trans,trans-Farnesyl diphosphate + Protein-cysteine <=> S-Farnesyl protein + Diphosphate (R09844, EC 2.5.1.58). Catalysed by protein farnesyltransferase subunit beta: FNTB (105086183); protein farnesyltransferase/geranylgeranyltransferase type-1 subunit alpha: FNTA (105094300).
* S-Farnesyl protein <=> Protein C-terminal S-farnesyl-L-cysteine. S-Farnesyl protein + H2O <=> Protein C-terminal S-farnesyl-L-cysteine + Peptide (R09845, EC 3.4.24.84). Catalysed by STE24 endopeptidase: ZMPSTE24 (105103373); intramembrane prenyl-peptidase: RCE1 (105104445).
* Protein C-terminal S-farnesyl-L-cysteine <=> Protein C-terminal S-farnesyl-L-cysteine methyl ester. S-Adenosyl-L-methionine + Protein C-terminal S-farnesyl-L-cysteine <=> S-Adenosyl-L-homocysteine + Protein C-terminal S-farnesyl-L-cysteine methyl ester (R04496, EC 2.1.1.100). Catalysed by protein-S-isoprenylcysteine O-methyltransferase: ICMT (105104720).
* Farnesylcysteine <=> 2-trans,6-trans-Farnesal. Farnesylcysteine + Oxygen + H2O <=> 2-trans,6-trans-Farnesal + L-Cysteine + Hydrogen peroxide (R09562, EC 1.8.3.5, 1.8.3.6). Catalysed by prenylcysteine oxidase / farnesylcysteine lyase: PCYOX1 (105088901), PCYOX1L (105097022).
* Lanosterol <=> 4,4-Dimethyl-5alpha-cholesta-8,14,24-trien-3beta-ol. Lanosterol + 6 Reduced ferredoxin + 6 H+ + 3 Oxygen <=> 4,4-Dimethyl-5alpha-cholesta-8,14,24-trien-3beta-ol + Formate + 6 Oxidized ferredoxin + 4 H2O (R12323, EC 1.14.15.36). Catalysed by sterol 14alpha-demethylase: 105087385.
* Zymosterol <=> 5alpha-Cholest-8-en-3beta-ol. Zymosterol + NADPH + H+ <=> 5alpha-Cholest-8-en-3beta-ol + NADP+ (R07498, EC 1.3.1.72). Catalysed by Delta24-sterol reductase: DHCR24.
* Acyl-carrier protein + Malonyl-CoA <=> Malonyl-[acyl-carrier protein]. Malonyl-CoA + Acyl-carrier protein <=> CoA + Malonyl-[acyl-carrier protein] (R01626, EC 2.3.1.39). Catalysed by [acyl-carrier-protein] S-malonyltransferase: MCAT (105091866).
* Acetyl-CoA + Oxaloacetate <=> Citrate. ATP + Citrate + CoA <=> ADP + Orthophosphate + Acetyl-CoA + Oxaloacetate (R00352, EC 2.3.3.8). Catalysed by ATP citrate (pro-S)-lyase: ACLY (105090445).
* Acetyl-CoA <=> Malonyl-CoA. ATP + Acetyl-CoA + HCO3- <=> ADP + Orthophosphate + Malonyl-CoA (R00742, EC 6.4.1.2). Catalysed by acetyl-CoA carboxylase / biotin carboxylase 2: ACACB (105105357); acetyl-CoA carboxylase / biotin carboxylase 1: ACACA (105097853).
* Acetaldehyde <=> Acetate. Acetaldehyde + NAD+ + H2O <=> Acetate + NADH + H+ (R00710, EC 1.2.1.3). Catalysed by aldehyde dehydrogenase (NAD+): ALDH3A2 (105085093), ALDH16A1 (105100209), ALDH2 (105102477); aldehyde dehydrogenase family 9 member A1: ALDH9A1 (105092715); aldehyde dehydrogenase family 7 member A1: ALDH7A1 (105089785).
* Acetate <=> Acetyl-CoA. ATP + Acetate + CoA <=> AMP + Diphosphate + Acetyl-CoA (R00235, EC 6.2.1.1). Catalysed by acetyl-CoA synthetase: ACSS2 (105084954), ACSS1 (105099846).
* Propanoyl-CoA + Acetyl-CoA <=> 2-Methylacetoacetyl-CoA. Propanoyl-CoA + Acetyl-CoA <=> CoA + 2-Methylacetoacetyl-CoA (R00927, EC 2.3.1.16). Catalysed by acetyl-CoA acyltransferase 2: ACAA2; acetyl-CoA acyltransferase: HADHB; acetyl-CoA acyltransferase 1: ACAA1.
* cis-beta-D-Glucosyl-2-hydroxycinnamate <=> cis-2-Hydroxycinnamate. cis-beta-D-Glucosyl-2-hydroxycinnamate + H2O <=> cis-2-Hydroxycinnamate + D-Glucose (R04998, EC 3.2.1.21). Catalysed by beta-glucosidase: 105098359.
* Acetaldehyde <=> Acetate. Acetaldehyde + NADP+ + H2O <=> Acetate + NADPH + H+ (R00711, EC 1.2.1.5). Catalysed by aldehyde dehydrogenase (NAD(P)+): ALDH3A1 (105085091), ALDH3B1 (105104409), 105104411.
* Very-long-chain acyl-CoA + Malonyl-CoA <=> Very-long-chain 3-oxoacyl-CoA. Very-long-chain acyl-CoA + Malonyl-CoA <=> Very-long-chain 3-oxoacyl-CoA + CO2 + CoA (R10825, EC 2.3.1.199). Catalysed by elongation of very long chain fatty acids protein 6: ELOVL6 (105089906); elongation of very long chain fatty acids protein 2: ELOVL2 (105102078); elongation of very long chain fatty acids protein 5: ELOVL5 (105099539); elongation of very long chain fatty acids protein 1: ELOVL1 (105090906); elongation of very long chain fatty acids protein 3: ELOVL3 (105084349); elongation of very long chain fatty acids protein 4: ELOVL4 (105104040); elongation of very long chain fatty acids protein 7: ELOVL7 (105084728).
* Malonyl-CoA <=> Dodecanoyl-[acyl-carrier protein]. Malonyl-CoA + Acetyl-CoA <=> Dodecanoyl-[acyl-carrier protein] (R11671). Catalysed by [acyl-carrier-protein] S-malonyltransferase: MCAT.
* 4-Hydroxybenzoate + all-trans-Nonaprenyl diphosphate <=> 3-Nonaprenyl-4-hydroxybenzoate. all-trans-Nonaprenyl diphosphate + 4-Hydroxybenzoate <=> Diphosphate + 3-Nonaprenyl-4-hydroxybenzoate (R07273, EC 2.5.1.39). Catalysed by 4-hydroxybenzoate polyprenyltransferase: COQ2.
* (9Z,12Z,15Z)-Octadecatrienoic acid <=> Stearidonic acid. (9Z,12Z,15Z)-Octadecatrienoic acid + Reduced acceptor + Oxygen <=> Stearidonic acid + Acceptor + 2 H2O (R07861, EC 1.14.19.-). Catalysed by acyl-CoA 6-desaturase (Delta-6 desaturase): FADS2 (105091525), 105104977.
* L-Aspartate <=> Oxaloacetate. L-Aspartate + 2-Oxoglutarate <=> Oxaloacetate + L-Glutamate (R00355, EC 2.6.1.1). Catalysed by aspartate aminotransferase, cytoplasmic: GOT1, GOT1L1; aspartate aminotransferase, mitochondrial: GOT2.
* Pyruvate <=> Phosphoenolpyruvate. ATP + Pyruvate <=> ADP + Phosphoenolpyruvate (R00200, EC 2.7.1.40). Catalysed by pyruvate kinase: PKM (105087293); pyruvate kinase isozymes R/L: PKLR (105088819).
